A KEGG organism pathway
Organism: Bifidobacterium catenulatum subsp. puerorum PV20-2 (Prokaryotes > Bacteria > Actinomycetota > Bifidobacterium)
Projected from a reference pathway through KEGG orthologs, so not all of it need apply to this organism.
Only part of this genome's gene assignments is listed here.

[Reactions]
* L-Histidine => L-Histidyl-tRNA(His). ATP + L-Histidine + tRNA(His) <=> AMP + Diphosphate + L-Histidyl-tRNA(His) (R03655, EC 6.1.1.21). Catalysed by histidyl-tRNA synthetase: AH68_03360.
* L-Isoleucine => L-Isoleucyl-tRNA(Ile). ATP + L-Isoleucine + tRNA(Ile) <=> AMP + Diphosphate + L-Isoleucyl-tRNA(Ile) (R03656, EC 6.1.1.5). Catalysed by isoleucyl-tRNA synthetase: ileS (AH68_07835).
* L-Lysine => L-Lysyl-tRNA. ATP + L-Lysine + tRNA(Lys) <=> AMP + Diphosphate + L-Lysyl-tRNA (R03658, EC 6.1.1.6). Catalysed by lysyl-tRNA synthetase, class II: AH68_02125.
* L-Methionine => L-Methionyl-tRNA. ATP + L-Methionine + tRNA(Met) <=> AMP + Diphosphate + L-Methionyl-tRNA (R03659, EC 6.1.1.10). Catalysed by methionyl-tRNA synthetase: AH68_09715.
* L-Proline => L-Prolyl-tRNA(Pro). ATP + L-Proline + tRNA(Pro) <=> AMP + Diphosphate + L-Prolyl-tRNA(Pro) (R03661, EC 6.1.1.15). Catalysed by prolyl-tRNA synthetase: AH68_02520.
* L-Threonine => L-Threonyl-tRNA(Thr). ATP + L-Threonine + tRNA(Thr) <=> AMP + Diphosphate + L-Threonyl-tRNA(Thr) (R03663, EC 6.1.1.3). Catalysed by threonyl-tRNA synthetase: thrS (AH68_05975).
* L-Valine => L-Valyl-tRNA(Val). ATP + L-Valine + tRNA(Val) <=> AMP + Diphosphate + L-Valyl-tRNA(Val) (R03665, EC 6.1.1.9). Catalysed by valyl-tRNA synthetase: valS (AH68_09065).

[Other genes on the map]
* AH68_02740: tRNA-Arg [K14219]
* AH68_03440: tRNA-Arg [K14219]
* AH68_02200: tRNA-Asp [K14221]
* AH68_02225: tRNA-Phe [K14231]

The pathway described above: Aminoacyl-tRNA biosynthesis - Bifidobacterium catenulatum subsp. puerorum PV20-2
KEGG pathway bka00970
Class: Genetic Information Processing > Translation
